One subsystem of Genome-scale model of Yarrowia lipolytica W29 (yhong075-sketch/iyali26_gem), a genome-scale metabolic model of Yarrowia lipolytica: 4 reactions and 3 genes.

1. GDP-mannose antiport
   GDP-D-mannose [cytoplasm] + GMP [Golgi apparatus] -> GMP [cytoplasm] + GDP-D-mannose [Golgi apparatus]
   Genes: COBRAProtein767

2. 1D-myo-inositol 1-phosphate transport
   1D-myo-Inositol 1-phosphate [cytoplasm] <-> 1D-myo-Inositol 1-phosphate [Golgi apparatus]

3. phosphatidylcholine transport
   Phosphatidylcholine [Golgi apparatus] <-> Phosphatidylcholine [cytoplasm]
   Genes: COBRAProtein991

4. UDP-D-galactose transport
   D-Galactose [cytoplasm] -> D-Galactose [Golgi apparatus]
   Genes: COBRAProtein995

Genes: COBRAProtein767, COBRAProtein991, COBRAProtein995

Subsystem: Transport, golgi